SRR9206149.asm1 (Gibbons-Lab/2021_microbiome_course_data): Oxidative Phosphorylation
Organism: an organism or community that the file does not name
26 reactions and 36 genes.
The model file names no subsystems; reactions are grouped by the subsystem or pathway that their identifiers have in BiGG, VMH, KEGG or MetaCyc, so a group may be only a fragment of its pathway.

1. ATP synthase (four protons for one ATP) (periplasm), EC 3.6.3.14
   ADP [cytosol] + 4 H+ [periplasm] + Phosphate [cytosol] <=> ATP [cytosol] + H2O [cytosol] + 3 H+ [cytosol]
   Genes: (k141_128_88 and k141_128_89) or (k141_128_89 and k141_128_96) or (k141_128_89 and k141_128_91 and k141_128_96)

2. Calcium transport via ABC system, EC 3.6.3.8
   ATP [cytosol] + Calcium [extracellular space] + H2O [cytosol] => ADP [cytosol] + Calcium [cytosol] + H+ [cytosol] + Phosphate [cytosol]
   Genes: k141_29_26

3. Ubiquinol   cytochrome c reductase
   2 Ferricytochrome c C42H52FeN8O6S2 [cytosol] + 2 H+ [cytosol] + Ubiquinol-8 [cytosol] => 2 Ferrocytochrome c C42H53FeN8O6S2 [cytosol] + 2 H+ [periplasm] + Ubiquinone-8 [cytosol]

4. Cytochrome oxidase bd (ubiquinol-8: 2 protons)
   2 H+ [cytosol] + 0.5 O2 [cytosol] + Ubiquinol-8 [cytosol] => H2O [cytosol] + 2 H+ [extracellular space] + Ubiquinone-8 [cytosol]
   Genes: k141_61_63

5. Cytochrome oxidase bd (ubiquinol-8: 2 protons) (periplasm)
   2 H+ [cytosol] + 0.5 O2 [cytosol] + Ubiquinol-8 [cytosol] => H2O [cytosol] + 2 H+ [periplasm] + Ubiquinone-8 [cytosol]
   Genes: k141_61_63

6. Hydrogenase (ubiquinone-8: 2 protons) (periplasm)
   Hydrogen [cytosol] + 2 H+ [cytosol] + Ubiquinone-8 [cytosol] => 2 H+ [periplasm] + Ubiquinol-8 [cytosol]
   Genes: k141_56_12

7. L-Lactate dehydrogenase (ubiquinone), EC 1.1.2.3
   L-Lactate + Ubiquinone-8 => Pyruvate + Ubiquinol-8  (cytosol)
   Genes: k141_48_102

8. Pyruvate oxidase
   H2O + Pyruvate + Ubiquinone-8 => Acetate + CO2 + Ubiquinol-8  (cytosol)
   Genes: k141_32_42

9. NADH dehydrogenase (ubiquinone-8 & 3 protons) (periplasm), EC 1.6.5.3
   4 H+ [cytosol] + NADH [cytosol] + Ubiquinone-8 [cytosol] => 3 H+ [periplasm] + NAD+ [cytosol] + Ubiquinol-8 [cytosol]
   Genes: (k141_112_140 and k141_56_10 and k141_56_11 and k141_56_12 and k141_56_13 and k141_56_6 and k141_56_8) or (k141_112_140 and k141_56_10 and k141_56_11 and k141_56_12 and k141_56_13 and k141_56_4 and k141_56_6 and k141_56_8) or (k141_112_140 and k141_112_142 and k141_56_11 and k141_56_12 and k141_56_13 and k141_56_4 and k141_56_6 and k141_56_7 and k141_56_8)

10. NADH dehydrogenase (ubiquinone-8 )
   H+ + NADH + Ubiquinone-8 => NAD+ + Ubiquinol-8  (cytosol)
   Genes: k141_139_26 or k141_56_4 or (k141_112_140 and k141_112_142 and k141_56_10 and k141_56_11 and k141_56_12 and k141_56_5 and k141_56_6 and k141_56_8)

11. NAD transhydrogenase, EC 1.6.1.1, 1.6.1.2, 1.6.1.3
   NAD+ + NADPH => NADH + NADP+  (cytosol)
   Genes: k141_139_31 or k141_139_43

12. Nitrite Reductase (NADH), EC 1.7.1.15, 1.7.1.4
   5 H+ + 3 NADH + Nitrite => 2 H2O + 3 NAD+ + Ammonium  (cytosol)
   Genes: k141_85_7

13. Polyphosphate kinase
   ATP + Phosphate => ADP + Diphosphate  (cytosol)
   Genes: k141_142_105 or k141_75_5 or k141_91_142

14. Polyphosphate kinase
   ATP + Diphosphate => ADP + Inorganic triphosphate  (cytosol)
   Genes: k141_142_105 or k141_75_5 or k141_91_142

15. Succinate dehyrdogenase
   FADH2 + Ubiquinone-8 => FAD + Ubiquinol-8  (cytosol)
   Genes: k141_32_57

16. Succinate dehydrogenase (irreversible)
   Ubiquinone-8 + Succinate => Fumarate + Ubiquinol-8  (cytosol)
   Genes: k141_108_70 or (k141_108_70 and k141_39_5)

17. NAD(P) transhydrogenase (periplasm), EC 1.6.1.1
   2 H+ [periplasm] + NADH [cytosol] + NADP+ [cytosol] => 2 H+ [cytosol] + NAD+ [cytosol] + NADPH [cytosol]
   Genes: k141_139_43

18. Thioredoxin reductase (NADPH), EC 1.6.4.5, 1.8.1.9
   H+ + NADPH + Oxidized thioredoxin => NADP+ + Reduced thioredoxin  (cytosol)
   Genes: k141_112_45 or k141_127_52 or k141_12_28 or k141_37_32 or k141_86_124 or (k141_112_45 and k141_86_124) or (k141_37_32 and k141_86_124)

19. Cytochrome oxidase bd (menaquinol-8: 2 protons) (periplasm)
   2 H+ [cytosol] + Menaquinol 8 [cytosol] + 0.5 O2 [cytosol] => H2O [cytosol] + 2 H+ [periplasm] + Menaquinone 8 [cytosol]
   Genes: k141_61_63 or (k141_122_2 and k141_15_23 and k141_61_63)

20. L-Lactate dehydrogenase (menaquinone), EC 1.1.2.3
   L-Lactate + Menaquinone 8 => Menaquinol 8 + Pyruvate  (cytosol)
   Genes: k141_48_102

21. Quinol monooxygenase (menaquinol 8)
   Menaquinol 8 + 2 O2 => 2 H+ + Menaquinone 8 + 2 Superoxide anion  (cytosol)

22. NADH dehydrogenase (menaquinone-8 & 0 protons)
   H+ + Menaquinone 8 + NADH => Menaquinol 8 + NAD+  (cytosol)
   Genes: k141_139_26 or (k141_112_140 and k141_56_10 and k141_56_11 and k141_56_12 and k141_56_13 and k141_56_6 and k141_56_8) or (k141_112_140 and k141_112_142 and k141_56_10 and k141_56_11 and k141_56_12 and k141_56_5 and k141_56_6 and k141_56_8)

23. NADH dehydrogenase (menaquinone-8 & 3 protons) (periplasm), EC 1.6.5.3
   4 H+ [cytosol] + Menaquinone 8 [cytosol] + NADH [cytosol] => 3 H+ [periplasm] + Menaquinol 8 [cytosol] + NAD+ [cytosol]
   Genes: (k141_112_140 and k141_56_10 and k141_56_11 and k141_56_12 and k141_56_13 and k141_56_6 and k141_56_8) or (k141_112_140 and k141_56_10 and k141_56_11 and k141_56_12 and k141_56_13 and k141_56_4 and k141_56_6 and k141_56_8)

24. NADH dehydrogenase (demethylmenaquinone-8 & 3 protons) (periplasm), EC 1.6.5.3
   2-Demethylmenaquinone 8 [cytosol] + 4 H+ [cytosol] + NADH [cytosol] => 2-Demethylmenaquinol 8 [cytosol] + 3 H+ [periplasm] + NAD+ [cytosol]
   Genes: (k141_112_140 and k141_56_10 and k141_56_11 and k141_56_12 and k141_56_13 and k141_56_6 and k141_56_8) or (k141_112_140 and k141_56_10 and k141_56_11 and k141_56_12 and k141_56_13 and k141_56_4 and k141_56_6 and k141_56_8)

25. Tetrathionate Dehydrogenase Demethylmenaquinol 8 periplasm
   2-Demethylmenaquinol 8 [cytosol] + Tetrathionate [periplasm] => 2-Demethylmenaquinone 8 [cytosol] + 2 H+ [periplasm] + 2 Thiosulfate [periplasm]

26. NADH dehydrogenase (demethylmenaquinone-8 & 0 protons)
   2-Demethylmenaquinone 8 + H+ + NADH => 2-Demethylmenaquinol 8 + NAD+  (cytosol)
   Genes: k141_139_26 or (k141_112_140 and k141_56_10 and k141_56_11 and k141_56_12 and k141_56_13 and k141_56_6 and k141_56_8) or (k141_112_140 and k141_112_142 and k141_56_10 and k141_56_11 and k141_56_12 and k141_56_5 and k141_56_6 and k141_56_8)

Genes: k141_128_88, k141_128_89, k141_128_96, k141_128_91, k141_29_26, k141_61_63, k141_122_2, k141_15_23, k141_56_12, k141_48_102, k141_139_26, k141_112_140, k141_56_10, k141_56_11, k141_56_13, k141_56_6, k141_56_8, k141_112_142, k141_56_5, k141_56_4, k141_56_7, k141_139_31, k141_139_43, k141_85_7, k141_32_42, k141_142_105, k141_75_5, k141_91_142, k141_32_57, k141_108_70, k141_39_5, k141_112_45, k141_127_52, k141_12_28, k141_37_32, k141_86_124